Pathway: Ascorbate and aldarate metabolism - Acinetobacter baumannii TYTH-1
KEGG pathway abh00053
Organism: Acinetobacter baumannii TYTH-1 (Prokaryotes > Bacteria > other Gammaproteobacteria > Acinetobacter)
The steps and any description are KEGG's general ones. This genome's genes are matched to them by orthology.
Class: Metabolism > Carbohydrate metabolism

Reactions
UDP-glucose => UDP-glucuronate. UDP-glucose + H2O + 2 NAD+ <=> UDP-glucuronate + 2 NADH + 2 H+ (R00286, EC 1.1.1.22). Catalysed by UDPglucose 6-dehydrogenase: M3Q_299.
D-Glucuronolactone <=> D-Glucarate. D-Glucuronolactone + NAD+ + 2 H2O <=> D-Glucarate + NADH + H+ (R02957, EC 1.2.1.3). Catalysed by aldehyde dehydrogenase (NAD+): M3Q_2876.
2,5-Dioxopentanoate <=> 2-Oxoglutarate. 2,5-Dioxopentanoate + NADP+ + H2O <=> 2-Oxoglutarate + NADPH + H+ (R00264, EC 1.2.1.26, 1.2.1.3). Catalysed by aldehyde dehydrogenase (NAD+): M3Q_2876; 2,5-dioxopentanoate dehydrogenase: M3Q_1693, M3Q_2238, M3Q_2297.
L-Arabinonate <=> 2-Dehydro-3-deoxy-L-arabinonate. L-Arabinonate <=> 2-Dehydro-3-deoxy-L-arabinonate + H2O (R02522, EC 4.2.1.25). Catalysed by L-arabonate dehydrase: M3Q_2300.
